Cholesterol metabolism in Homo sapiens (part 1 of 2)
Subsystem of Recon3_3 (opencobra/COBRA.papers), a genome-scale metabolic model of Homo sapiens. It holds 230 reactions and 30 genes.
The model file names no subsystems; reactions are grouped by the subsystem or pathway that their identifiers have in BiGG, VMH, KEGG or MetaCyc, so a group may be only a fragment of its pathway.

1. C-4 Sterol Methyl Oxidase (4, 4-Dimethylzymosterol) (C4STMO1r), EC 4.2.1.17
   3 Oxygen + 3 H+ + 3 NADPH + 14-Demethyllanosterol → 4 H2O + 3 NADP+ + 4Alpha-Methylzymosterol-4-Carboxylate  (endoplasmic reticulum)
   Genes: MSMO1
   Note: EC 1.-.-.- NCD ER version NJ

2. C-3 Sterol Dehydrogenase (4-Methylzymosterol) (C3STDH1Pr)
   NADP+ + 4Alpha-Methylzymosterol-4-Carboxylate → H+ + NADPH + CO2 + 3-Keto-4-Methylzymosterol  (endoplasmic reticulum)
   Genes: NSDHL
   Evidence: PMID 10710235, 14506130
   Note: NCD ER version NJ

3. C-4 Methyl Sterol Oxidase (C4STMO2Pr)
   Oxygen + NADP+ + 3-Keto-4-Methylzymosterol → H+ + NADPH + CO2 + Zymosterol Intermediate 2  (endoplasmic reticulum)
   Genes: NSDHL
   Note: double check rxn specifics - see lit ref: Marijanovic,  Molecular Endocrinology 2003 17:1715-1725 ER version NJ

4. C-3 Sterol Keto Reductase (Zymosterol) (C3STKR2r), EC 4.2.1.17
   H+ + NADPH + Zymosterol Intermediate 2 → NADP+ + Zymosterol  (endoplasmic reticulum)
   Genes: HSD17B4
   Evidence: PMID 12829805

5. 24-Dehydrocholesterol Reductase [Precursor] (DHCR241r)
   Zymosterol + FADH2 → FAD + Cholesta-8(9)-En-3Beta-Ol  (endoplasmic reticulum)
   Genes: DHCR24
   Evidence: PMID 17984220, 19520779, 19520780
   Note: lanosterol -> cholesterol pathway FAD known to be cofactor, other details missing NJ

6. 3-Beta-Hydroxysteroid-Delta (8), Delta (7)-Isomerase (EBP2r), EC 5.3.3.5
   Cholesta-8(9)-En-3Beta-Ol → 5Alpha-Cholest-7-En-3Beta-Ol  (endoplasmic reticulum)
   Genes: EBP
   Evidence: PMID 10391219
   Note: involved in lanosterol -> cholesterol pathway NJ

7. Lathosterol Oxidase (LSTO2r), EC 1.14.21.6
   Oxygen + H+ + NADPH + 5Alpha-Cholest-7-En-3Beta-Ol → Cholesta-5,7-Dien-3Beta-Ol + 2 H2O + NADP+  (endoplasmic reticulum)
   Genes: SC5D or CYP7A1
   Evidence: PMID 10344195
   Note: lanosterol -> cholesterol pathway NJ

8. 7-Dehydrocholesterol Reductase (DHCR72r), EC 1.3.1.21
   Cholesta-5,7-Dien-3Beta-Ol + H+ + NADPH → NADP+ + Cholesterol  (endoplasmic reticulum)
   Genes: DHCR7
   Evidence: PMID 15670717
   Note: lanosterol -> cholesterol pathway see paper refs Moebius et al PNAS 95:1899-1902 - check/re-check lit for more specific details (NADPH known to be cofactor - also NADH?, possibly rev?) NJ

9. Sterol O-Acyltransferase (Acyl-Coenzyme A: Cholesterol Acyltransferase) 1 (SOAT11r), EC 2.4.99.9
   Cholesterol + R Group 1 Coenzyme A → CoA + Cholesterol Ester  (endoplasmic reticulum)
   Genes: SOAT1
   Evidence: PMID 15850387, 8407899
   Note: SOAT11 and SOAT12 are templates, customized rxns can be formed particular ester moieties. NJ

10. Sterol O-Acyltransferase (Acyl-Coenzyme A: Cholesterol Acyltransferase) 1 (SOAT12r)
   Cholesterol + R Group 2 Coenzyme A → CoA + Cholesterol Ester  (endoplasmic reticulum)
   Genes: SOAT1
   Evidence: PMID 15850387, 8407899
   Note: SOAT11 and SOAT12 are templates, customized rxns can be formed particular ester moieties. NJ

11. Acyl Coenzyme A:Cholesterol O-Acyltransferase (HMR_3625), EC 2.3.1.26
   Cholesterol + Lauroyl Coenzyme A → CoA + Cholest-5-En-3Beta-Yl Dodecanoate  (endoplasmic reticulum)
   Genes: SOAT1 or SOAT2

12. Steryl-Ester Acylhydrolase (HMR_3684), EC 3.1.1.13
   H2O + Cholest-5-En-3Beta-Yl Dodecanoate → H+ + Cholesterol + Dodecanoic Acid  (endoplasmic reticulum)
   Genes: LIPA or CEL

13. Acyl Coenzyme A:Cholesterol O-Acyltransferase (HMR_3626), EC 2.3.1.26
   Cholesterol + Tridecanoyl Coenzyme A → CoA + Cholesterol-Ester-Tridec  (endoplasmic reticulum)
   Genes: SOAT1 or SOAT2

14. Steryl-Ester Acylhydrolase (HMR_3685), EC 3.1.1.13
   H2O + Cholesterol-Ester-Tridec → H+ + Cholesterol + Tridecanoic Acid  (endoplasmic reticulum)
   Genes: LIPA or CEL

15. Acyl Coenzyme A:Cholesterol O-Acyltransferase (HMR_3627), EC 2.3.1.26
   Cholesterol + Myristoyl Coenzyme A → CoA + Cholest-5-En-3Beta-Yl Tetradecanoate  (endoplasmic reticulum)
   Genes: SOAT1 or SOAT2

16. Steryl-Ester Acylhydrolase (HMR_3686), EC 3.1.1.13
   H2O + Cholest-5-En-3Beta-Yl Tetradecanoate → H+ + Cholesterol + Tetradecanoic Acid  (endoplasmic reticulum)
   Genes: LIPA or CEL

17. Acyl Coenzyme A:Cholesterol O-Acyltransferase (HMR_3628), EC 2.3.1.26
   Cholesterol + 9E-Tetradecenoyl Coenzyme A → CoA + Cholest-5-En-3B-Yl (9Z-Tetradecenoate)  (endoplasmic reticulum)
   Genes: SOAT1 or SOAT2

18. Steryl-Ester Acylhydrolase (HMR_3687), EC 3.1.1.13
   H2O + Cholest-5-En-3B-Yl (9Z-Tetradecenoate) → H+ + Cholesterol + 9E-Tetradecenoic Acid (N-C14:1)  (endoplasmic reticulum)
   Genes: LIPA or CEL

19. Acyl Coenzyme A:Cholesterol O-Acyltransferase (HMR_3629), EC 2.3.1.26
   Cholesterol + Cis-Myrist-7-Enoyl Coenzyme A → CoA + Cholesterol-Ester-7-Tetrade  (endoplasmic reticulum)
   Genes: SOAT1 or SOAT2

20. Steryl-Ester Acylhydrolase (HMR_3688), EC 3.1.1.13
   H2O + Cholesterol-Ester-7-Tetrade → H+ + Cholesterol + 7Z-Tetradecenoic Acid  (endoplasmic reticulum)
   Genes: LIPA or CEL

21. Acyl Coenzyme A:Cholesterol O-Acyltransferase (HMR_3630), EC 2.3.1.26
   Cholesterol + 5Z-Tetradecenoyl Coenzyme A → CoA + Cholesterol-Ester-5-Tetra  (endoplasmic reticulum)
   Genes: SOAT1 or SOAT2

22. Steryl-Ester Acylhydrolase (HMR_3689), EC 3.1.1.13
   H2O + Cholesterol-Ester-5-Tetra → H+ + Cholesterol + 5Z-Tetradecenoic Acid  (endoplasmic reticulum)
   Genes: LIPA or CEL

23. Acyl Coenzyme A:Cholesterol O-Acyltransferase (HMR_3631), EC 2.3.1.26
   Cholesterol + Pentadecanoyl Coenzyme A → CoA + Cholest-5-En-3B-Yl (Pentadecanoate)  (endoplasmic reticulum)
   Genes: SOAT1 or SOAT2

24. Steryl-Ester Acylhydrolase (HMR_3690), EC 3.1.1.13
   H2O + Cholest-5-En-3B-Yl (Pentadecanoate) → H+ + Cholesterol + Pentadecanoic Acid  (endoplasmic reticulum)
   Genes: LIPA or CEL

25. Acyl Coenzyme A:Cholesterol O-Acyltransferase (HMR_3633), EC 2.3.1.26
   Cholesterol + 7Z-Hexadecenoyl Coenzyme A → CoA + Cholesterol-Ester-7-Hexa  (endoplasmic reticulum)
   Genes: SOAT1 or SOAT2

26. Steryl-Ester Acylhydrolase (HMR_3692), EC 3.1.1.13
   H2O + Cholesterol-Ester-7-Hexa → H+ + Cholesterol + 7Z-Hexadecenoic Acid  (endoplasmic reticulum)
   Genes: LIPA or CEL

27. Acyl Coenzyme A:Cholesterol O-Acyltransferase (HMR_3635), EC 2.3.1.26
   Cholesterol + Heptadecanoyl Coenzyme A → CoA + Cholest-5-En-3B-Yl (Heptadecanoate)  (endoplasmic reticulum)
   Genes: SOAT1 or SOAT2

28. Steryl-Ester Acylhydrolase (HMR_3694), EC 3.1.1.13
   H2O + Cholest-5-En-3B-Yl (Heptadecanoate) → H+ + Cholesterol + Margaric Acid  (endoplasmic reticulum)
   Genes: LIPA or CEL

29. Acyl Coenzyme A:Cholesterol O-Acyltransferase (HMR_3636), EC 2.3.1.26
   Cholesterol + 10Z-Heptadecenoyl Coenzyme A → CoA + Cholest-5-En-3B-Yl (9Z-Heptadecenoate)  (endoplasmic reticulum)
   Genes: SOAT1 or SOAT2

30. Steryl-Ester Acylhydrolase (HMR_3695), EC 3.1.1.13
   H2O + Cholest-5-En-3B-Yl (9Z-Heptadecenoate) → H+ + Cholesterol + 10Z-Heptadecenoic Acid  (endoplasmic reticulum)
   Genes: LIPA or CEL

31. Acyl Coenzyme A:Cholesterol O-Acyltransferase (HMR_3637), EC 2.3.1.26
   Cholesterol + 9Z-Heptadecenoyl Coenzyme A → CoA + Cholesterol-Ester-9-Heptade  (endoplasmic reticulum)
   Genes: SOAT1 or SOAT2

32. Steryl-Ester Acylhydrolase (HMR_3696), EC 3.1.1.13
   H2O + Cholesterol-Ester-9-Heptade → H+ + Cholesterol + 9Z-Heptadecenoic Acid  (endoplasmic reticulum)
   Genes: LIPA or CEL

33. Acyl Coenzyme A:Cholesterol O-Acyltransferase (HMR_3639), EC 2.3.1.26
   Cholesterol + 13Z-Octadecenoyl Coenzyme A → CoA + Cholesterol-Ester-13-Octade  (endoplasmic reticulum)
   Genes: SOAT1 or SOAT2

34. Steryl-Ester Acylhydrolase (HMR_3698), EC 3.1.1.13
   H2O + Cholesterol-Ester-13-Octade → H+ + Cholesterol + 13Z-Octadecenoic Acid  (endoplasmic reticulum)
   Genes: LIPA or CEL

35. Acyl Coenzyme A:Cholesterol O-Acyltransferase (HMR_3640), EC 2.3.1.26
   Cholesterol + 11Z-Octadecenoyl Coenzyme A → CoA + Cholesterol-Ester-Cis-Vac  (endoplasmic reticulum)
   Genes: SOAT1 or SOAT2

36. Steryl-Ester Acylhydrolase (HMR_3699), EC 3.1.1.13
   H2O + Cholesterol-Ester-Cis-Vac → H+ + Cholesterol + Vaccenic Acid  (endoplasmic reticulum)
   Genes: LIPA or CEL

37. Acyl Coenzyme A:Cholesterol O-Acyltransferase (HMR_3642), EC 2.3.1.26
   Cholesterol + 9E-Octadecenoic Acid → CoA + Cholesterol-Ester-9-Octa  (endoplasmic reticulum)
   Genes: SOAT1 or SOAT2

38. Steryl-Ester Acylhydrolase (HMR_3701), EC 3.1.1.13
   H2O + Cholesterol-Ester-9-Octa → H+ + Cholesterol + (9E)-Octadecenoic Acid  (endoplasmic reticulum)
   Genes: LIPA or CEL

39. Acyl Coenzyme A:Cholesterol O-Acyltransferase (HMR_3644), EC 2.3.1.26
   Cholesterol + (6Z,9Z)-Octadecadienoyl Coenzyme A → CoA + Cholesterol-Ester-6,9-Octa  (endoplasmic reticulum)
   Genes: SOAT1 or SOAT2

40. Steryl-Ester Acylhydrolase (HMR_3703), EC 3.1.1.13
   H2O + Cholesterol-Ester-6,9-Octa → H+ + Cholesterol + Linoelaidic Acid (All Trans C18:2)  (endoplasmic reticulum)
   Genes: LIPA or CEL

41. Acyl Coenzyme A:Cholesterol O-Acyltransferase (HMR_3645), EC 2.3.1.26
   Cholesterol + Nonadecanoyl Coenzyme A → CoA + Cholest-5-En-3Beta-Yl Nonadecanoate  (endoplasmic reticulum)
   Genes: SOAT1 or SOAT2

42. Steryl-Ester Acylhydrolase (HMR_3704), EC 3.1.1.13
   H2O + Cholest-5-En-3Beta-Yl Nonadecanoate → H+ + Cholesterol + Nonadecanoic Acid  (endoplasmic reticulum)
   Genes: LIPA or CEL

43. Acyl Coenzyme A:Cholesterol O-Acyltransferase (HMR_3646), EC 2.3.1.26
   Cholesterol + Arachidoyl Coenzyme A → CoA + Cholest-5-En-3Beta-Yl Eicosanoate  (endoplasmic reticulum)
   Genes: SOAT1 or SOAT2

44. Steryl-Ester Acylhydrolase (HMR_3705), EC 3.1.1.13
   H2O + Cholest-5-En-3Beta-Yl Eicosanoate → H+ + Cholesterol + Arachidic Acid  (endoplasmic reticulum)
   Genes: LIPA or CEL

45. Acyl Coenzyme A:Cholesterol O-Acyltransferase (HMR_3647), EC 2.3.1.26
   Cholesterol + 13Z-Eicosenoyl Coenzyme A → CoA + Cholesterol-Ester-13-Eicose  (endoplasmic reticulum)
   Genes: SOAT1 or SOAT2

46. Steryl-Ester Acylhydrolase (HMR_3706), EC 3.1.1.13
   H2O + Cholesterol-Ester-13-Eicose → H+ + Cholesterol + 13Z-Eicosenoic Acid  (endoplasmic reticulum)
   Genes: LIPA or CEL

47. Acyl Coenzyme A:Cholesterol O-Acyltransferase (HMR_3648), EC 2.3.1.26
   Cholesterol + 11Z-Eicosenoyl Coenzyme A → CoA + Cholest-5-En-3Beta-Yl (11Z-Eicosenoate)  (endoplasmic reticulum)
   Genes: SOAT1 or SOAT2

48. Steryl-Ester Acylhydrolase (HMR_3707), EC 3.1.1.13
   H2O + Cholest-5-En-3Beta-Yl (11Z-Eicosenoate) → H+ + Cholesterol + 11-Cis-Eicosenoate  (endoplasmic reticulum)
   Genes: LIPA or CEL

49. Acyl Coenzyme A:Cholesterol O-Acyltransferase (HMR_3649), EC 2.3.1.26
   Cholesterol + 9Z-Eicosenoyl Coenzyme A → CoA + Cholesterol-Ester-9-Eicose  (endoplasmic reticulum)
   Genes: SOAT1 or SOAT2

50. Steryl-Ester Acylhydrolase (HMR_3708), EC 3.1.1.13
   H2O + Cholesterol-Ester-9-Eicose → H+ + Cholesterol + 9Z-Eicosenoic Acid  (endoplasmic reticulum)
   Genes: LIPA or CEL

51. Acyl Coenzyme A:Cholesterol O-Acyltransferase (HMR_3650), EC 2.3.1.26
   Cholesterol + 8Z,11Z-Eicosadienoyl Coenzyme A → CoA + Cholesterol-Ester-8,11-Eico  (endoplasmic reticulum)
   Genes: SOAT1 or SOAT2

52. Steryl-Ester Acylhydrolase (HMR_3709), EC 3.1.1.13
   H2O + Cholesterol-Ester-8,11-Eico → H+ + Cholesterol + 8Z,11Z-Eicosadienoic Acid  (endoplasmic reticulum)
   Genes: LIPA or CEL

53. Acyl Coenzyme A:Cholesterol O-Acyltransferase (HMR_3651), EC 2.3.1.26
   Cholesterol + 5Z,8Z,11Z-Eicosatrienoyl Coenzyme A → CoA + Cholesterol-Ester-5,8,11-Eico  (endoplasmic reticulum)
   Genes: SOAT1 or SOAT2

54. Steryl-Ester Acylhydrolase (HMR_3710), EC 3.1.1.13
   H2O + Cholesterol-Ester-5,8,11-Eico → Cholesterol + 5Z,8Z,11Z-Eicosatrienoic Acid  (endoplasmic reticulum)
   Genes: LIPA or CEL

55. Acyl Coenzyme A:Cholesterol O-Acyltransferase (HMR_3652), EC 2.3.1.26
   Cholesterol + Heneicosanoyl Coenzyme A → CoA + Cholesterol-Ester-Heneico  (endoplasmic reticulum)
   Genes: SOAT1 or SOAT2

56. Steryl-Ester Acylhydrolase (HMR_3711), EC 3.1.1.13
   H2O + Cholesterol-Ester-Heneico → H+ + Cholesterol + Heneicosanoic Acid  (endoplasmic reticulum)
   Genes: LIPA or CEL

57. Acyl Coenzyme A:Cholesterol O-Acyltransferase (HMR_3653), EC 2.3.1.26
   Cholesterol + Docosanoyl Coenzyme A → CoA + Cholest-5-En-3Beta-Yl Docosanoate  (endoplasmic reticulum)
   Genes: SOAT1 or SOAT2

58. Steryl-Ester Acylhydrolase (HMR_3712), EC 3.1.1.13
   H2O + Cholest-5-En-3Beta-Yl Docosanoate → H+ + Cholesterol + Docosanoic Acid  (endoplasmic reticulum)
   Genes: LIPA or CEL

59. Acyl Coenzyme A:Cholesterol O-Acyltransferase (HMR_3654), EC 2.3.1.26
   Cholesterol + Docosenoyl Coenzyme A → CoA + Cholest-5-En-3B-Yl (13Z-Docosenoate)  (endoplasmic reticulum)
   Genes: SOAT1 or SOAT2

60. Steryl-Ester Acylhydrolase (HMR_3713), EC 3.1.1.13
   H2O + Cholest-5-En-3B-Yl (13Z-Docosenoate) → H+ + Cholesterol + 13-Docosenoate  (endoplasmic reticulum)
   Genes: LIPA or CEL

61. Acyl Coenzyme A:Cholesterol O-Acyltransferase (HMR_3655), EC 2.3.1.26
   Cholesterol + 11Z-Docosenoyl Coenzyme A → CoA + Cholesterol-Ester-11-Docose  (endoplasmic reticulum)
   Genes: SOAT1 or SOAT2

62. Steryl-Ester Acylhydrolase (HMR_3714), EC 3.1.1.13
   H2O + Cholesterol-Ester-11-Docose → H+ + Cholesterol + 11Z-Docosenoic Acid  (endoplasmic reticulum)
   Genes: LIPA or CEL

63. Acyl Coenzyme A:Cholesterol O-Acyltransferase (HMR_3656), EC 2.3.1.26
   Cholesterol + Tricosanoyl Coenzyme A → CoA + Cholesterol-Ester-Trico  (endoplasmic reticulum)
   Genes: SOAT1 or SOAT2

64. Steryl-Ester Acylhydrolase (HMR_3715), EC 3.1.1.13
   H2O + Cholesterol-Ester-Trico → H+ + Cholesterol + Tricosanoic Acid  (endoplasmic reticulum)
   Genes: LIPA or CEL

65. Acyl Coenzyme A:Cholesterol O-Acyltransferase (HMR_3657), EC 2.3.1.26
   Cholesterol + Tetracosanoyl Coenzyme A → CoA + Cholesterol-Ester-Tetraco  (endoplasmic reticulum)
   Genes: SOAT1 or SOAT2

66. Steryl-Ester Acylhydrolase (HMR_3716), EC 3.1.1.13
   H2O + Cholesterol-Ester-Tetraco → H+ + Cholesterol + Lignocerate  (endoplasmic reticulum)
   Genes: LIPA or CEL

67. Acyl Coenzyme A:Cholesterol O-Acyltransferase (HMR_3658), EC 2.3.1.26
   Cholesterol + Cis-15-Tetracosenoyl Coenzyme A → CoA + Cholest-5-En-3Beta-Yl (15Z-Tetracosenoate)  (endoplasmic reticulum)
   Genes: SOAT1 or SOAT2

68. Steryl-Ester Acylhydrolase (HMR_3717), EC 3.1.1.13
   H2O + Cholest-5-En-3Beta-Yl (15Z-Tetracosenoate) → H+ + Cholesterol + Nervonic Acid  (endoplasmic reticulum)
   Genes: LIPA or CEL

69. Acyl Coenzyme A:Cholesterol O-Acyltransferase (HMR_3659), EC 2.3.1.26
   Cholesterol + Hexacosanoyl Coenzyme A → CoA + Cholesterol-Ester-Hexacosa  (endoplasmic reticulum)
   Genes: SOAT1 or SOAT2

70. Steryl-Ester Acylhydrolase (HMR_3718), EC 3.1.1.13
   H2O + Cholesterol-Ester-Hexacosa → H+ + Cholesterol + Cerotic Acid  (endoplasmic reticulum)
   Genes: LIPA or CEL

71. Acyl Coenzyme A:Cholesterol O-Acyltransferase (HMR_3660), EC 2.3.1.26
   Cholesterol + 17Z-Hexacosenoyl Coenzyme A → CoA + Cholesterol-Ester-Hexecose  (endoplasmic reticulum)
   Genes: SOAT1 or SOAT2

72. Steryl-Ester Acylhydrolase (HMR_3719), EC 3.1.1.13
   H2O + Cholesterol-Ester-Hexecose → H+ + Cholesterol + 17Z-Hexacosenoic Acid  (endoplasmic reticulum)
   Genes: LIPA or CEL

73. Acyl Coenzyme A:Cholesterol O-Acyltransferase (HMR_3662), EC 2.3.1.26
   Cholesterol + Stearidonoyl Coenzyme A → CoA + Cholesterol-Ester-6,9,12,15-Octa  (endoplasmic reticulum)
   Genes: SOAT1 or SOAT2

74. Steryl-Ester Acylhydrolase (HMR_3721), EC 3.1.1.13
   H2O + Cholesterol-Ester-6,9,12,15-Octa → H+ + Cholesterol + Stearidonic Acid C18:4, N-3  (endoplasmic reticulum)
   Genes: LIPA or CEL

75. Acyl Coenzyme A:Cholesterol O-Acyltransferase (HMR_3663), EC 2.3.1.26
   Cholesterol + (8Z,11Z,14Z,17Z)-Eicosatetraenoyl Coenzyme A → CoA + Cholesterol-Ester-8,11,14,17-Eico  (endoplasmic reticulum)
   Genes: SOAT1 or SOAT2

76. Steryl-Ester Acylhydrolase (HMR_3722), EC 3.1.1.13
   H2O + Cholesterol-Ester-8,11,14,17-Eico → H+ + Cholesterol + Omega-3-Arachidonic Acid  (endoplasmic reticulum)
   Genes: LIPA or CEL

77. Acyl Coenzyme A:Cholesterol O-Acyltransferase (HMR_3664), EC 2.3.1.26
   Cholesterol + Eicosa-5,8,11,14,17-All-Cis-Pentaenoyl Coenzyme A → CoA + Cholest-5-En-3Beta-Yl (5Z,8Z,11Z,14Z,17Z-Eicosapentaenoate)  (endoplasmic reticulum)
   Genes: SOAT1 or SOAT2

78. Steryl-Ester Acylhydrolase (HMR_3723), EC 3.1.1.13
   H2O + Cholest-5-En-3Beta-Yl (5Z,8Z,11Z,14Z,17Z-Eicosapentaenoate) → H+ + Cholesterol + Timnodonic Acid C20:5, N-3  (endoplasmic reticulum)
   Genes: LIPA or CEL

79. Acyl Coenzyme A:Cholesterol O-Acyltransferase (HMR_3665), EC 2.3.1.26
   Cholesterol + Docosa-7,10,13,16,19-All-Cis-Pentaenoyl Coenzyme A → CoA + Cholest-5-En-3Beta-Yl (7Z,10Z,13Z,16Z,19Z-Docosapentaenoate)  (endoplasmic reticulum)
   Genes: SOAT1 or SOAT2

80. Steryl-Ester Acylhydrolase (HMR_3724), EC 3.1.1.13
   H2O + Cholest-5-En-3Beta-Yl (7Z,10Z,13Z,16Z,19Z-Docosapentaenoate) → H+ + Cholesterol + Docosapentaenoic Acid  (endoplasmic reticulum)
   Genes: LIPA or CEL

81. Acyl Coenzyme A:Cholesterol O-Acyltransferase (HMR_3666), EC 2.3.1.26
   Cholesterol + (9Z,12Z,15Z,18Z,21Z)-Tetracosapentaenoyl Coenzyme A → CoA + Cholesterol-Ester-9,12,15,18,21-Tetra  (endoplasmic reticulum)
   Genes: SOAT1 or SOAT2

82. Steryl-Ester Acylhydrolase (HMR_3725), EC 3.1.1.13
   H2O + Cholesterol-Ester-9,12,15,18,21-Tetra → H+ + Cholesterol + 9Z,12Z,15Z,18Z,21Z-Tetracosapentaenoic Acid  (endoplasmic reticulum)
   Genes: LIPA or CEL

83. Acyl Coenzyme A:Cholesterol O-Acyltransferase (HMR_3667), EC 2.3.1.26
   Cholesterol + Tetracosa-6,9,12,15,18,21-All-Cis-Hexaenoyl Coenzyme A → CoA + Cholesterol-Ester-6,9,12,15,18,21-Tetra  (endoplasmic reticulum)
   Genes: SOAT1 or SOAT2

84. Steryl-Ester Acylhydrolase (HMR_3726), EC 3.1.1.13
   H2O + Cholesterol-Ester-6,9,12,15,18,21-Tetra → H+ + Cholesterol + 6Z,9Z,12Z,15Z,18Z,21Z-Tetracosahexaenoic Acid  (endoplasmic reticulum)
   Genes: LIPA or CEL

85. Acyl Coenzyme A:Cholesterol O-Acyltransferase (HMR_3668), EC 2.3.1.26
   Cholesterol + Cervonyl Coenzyme A → CoA + Cholest-5-En-3Beta-Yl (4Z,7Z,10Z,13Z,16Z,19Z-Docosahexaenoate)  (endoplasmic reticulum)
   Genes: SOAT1 or SOAT2

86. Steryl-Ester Acylhydrolase (HMR_3727), EC 3.1.1.13
   H2O + Cholest-5-En-3Beta-Yl (4Z,7Z,10Z,13Z,16Z,19Z-Docosahexaenoate) → H+ + Cholesterol + Cervonic Acid, C22:6 N-3  (endoplasmic reticulum)
   Genes: LIPA or CEL

87. Acyl Coenzyme A:Cholesterol O-Acyltransferase (HMR_3669), EC 2.3.1.26
   Cholesterol + 11Z,14Z,17Z-Eicosatrienoyl Coenzyme A → CoA + Cholesterol-Ester-11,14,17-Eico  (endoplasmic reticulum)
   Genes: SOAT1 or SOAT2

88. Steryl-Ester Acylhydrolase (HMR_3728), EC 3.1.1.13
   H2O + Cholesterol-Ester-11,14,17-Eico → H+ + Cholesterol + 11Z,14Z,17Z-Eicosatrienoic Acid  (endoplasmic reticulum)
   Genes: LIPA or CEL

89. Acyl Coenzyme A:Cholesterol O-Acyltransferase (HMR_3670), EC 2.3.1.26
   Cholesterol + 13Z,16Z,19Z-Docosatrienoyl Coenzyme A → CoA + Cholesterol-Ester-13,16,19-Doco  (endoplasmic reticulum)
   Genes: SOAT1 or SOAT2

90. Steryl-Ester Acylhydrolase (HMR_3729), EC 3.1.1.13
   H2O + Cholesterol-Ester-13,16,19-Doco → H+ + Cholesterol + 13Z,16Z,19Z-Docosatrienoic Acid  (endoplasmic reticulum)
   Genes: LIPA or CEL

91. Acyl Coenzyme A:Cholesterol O-Acyltransferase (HMR_3675), EC 2.3.1.26
   Cholesterol + Dihomo-Gamma-Linolenyl Coenzyme A → CoA + Cholest-5-En-3Beta-Yl (8Z,11Z,14Z-Eicosatrienoate)  (endoplasmic reticulum)
   Genes: SOAT1 or SOAT2

92. Steryl-Ester Acylhydrolase (HMR_3734), EC 3.1.1.13
   H2O + Cholest-5-En-3Beta-Yl (8Z,11Z,14Z-Eicosatrienoate) → H+ + Cholesterol + Dihomo-Gamma-Linolenate  (endoplasmic reticulum)
   Genes: LIPA or CEL

93. Acyl Coenzyme A:Cholesterol O-Acyltransferase (HMR_3677), EC 2.3.1.26
   Cholesterol + Adrenoyl Coenzyme A → CoA + Cholest-5-En-3Beta-Yl (7Z,10Z,13Z,16Z-Docosatetraenoate)  (endoplasmic reticulum)
   Genes: SOAT1 or SOAT2

94. Steryl-Ester Acylhydrolase (HMR_3736), EC 3.1.1.13
   H2O + Cholest-5-En-3Beta-Yl (7Z,10Z,13Z,16Z-Docosatetraenoate) → H+ + Cholesterol + Adrenic Acid  (endoplasmic reticulum)
   Genes: LIPA or CEL

95. Acyl Coenzyme A:Cholesterol O-Acyltransferase (HMR_3678), EC 2.3.1.26
   Cholesterol + (9Z,12Z,15Z,18Z)-Tetracosatetraenoyl Coenzyme A → CoA + Cholesterol-Ester-9,12,15,18-Tetraco  (endoplasmic reticulum)
   Genes: SOAT1 or SOAT2

96. Steryl-Ester Acylhydrolase (HMR_3737), EC 3.1.1.13
   H2O + Cholesterol-Ester-9,12,15,18-Tetraco → H+ + Cholesterol + 9Z,12Z,15Z,18Z-Tetracosatetraenoic Acid  (endoplasmic reticulum)
   Genes: LIPA or CEL

97. Acyl Coenzyme A:Cholesterol O-Acyltransferase (HMR_3679), EC 2.3.1.26
   Cholesterol + Tetracosa-6,9,12,15,18-All-Cis-Pentaenoyl Coenzyme A → CoA + Cholesterol-Ester-6,9,12,15,18-Tetraco  (endoplasmic reticulum)
   Genes: SOAT1 or SOAT2

98. Steryl-Ester Acylhydrolase (HMR_3738), EC 3.1.1.13
   H2O + Cholesterol-Ester-6,9,12,15,18-Tetraco → H+ + Cholesterol + 6Z,9Z,12Z,15Z,18Z-Tetracosapentaenoic Acid  (endoplasmic reticulum)
   Genes: LIPA or CEL

99. Acyl Coenzyme A:Cholesterol O-Acyltransferase (HMR_3680), EC 2.3.1.26
   Cholesterol + (4Z,7Z,10Z,13Z,16Z)-Docosapentaenoyl Coenzyme A → CoA + Cholesterol-Ester-4,7,10,13,16-Docosa  (endoplasmic reticulum)
   Genes: SOAT1 or SOAT2

100. Steryl-Ester Acylhydrolase (HMR_3739), EC 3.1.1.13
   H2O + Cholesterol-Ester-4,7,10,13,16-Docosa → H+ + Cholesterol + (4Z,7Z,10Z,13Z,16Z)-Docosa-4,7,10,13,16-Pentaenoic Acid  (endoplasmic reticulum)
   Genes: LIPA or CEL

101. Acyl Coenzyme A:Cholesterol O-Acyltransferase (HMR_3681), EC 2.3.1.26
   Cholesterol + (11Z,14Z)-Icosadienoyl Coenzyme A → CoA + Cholest-5-En-3Beta-Yl (11Z,14Z-Eicosadienoate)  (endoplasmic reticulum)
   Genes: SOAT1 or SOAT2

102. Steryl-Ester Acylhydrolase (HMR_3740), EC 3.1.1.13
   H2O + Cholest-5-En-3Beta-Yl (11Z,14Z-Eicosadienoate) → H+ + Cholesterol + 11Z,14Z-Eicosadienoic Acid  (endoplasmic reticulum)
   Genes: LIPA or CEL

103. Acyl Coenzyme A:Cholesterol O-Acyltransferase (HMR_3682), EC 2.3.1.26
   Cholesterol + 13Z,16Z-Docosadienoyl Coenzyme A → CoA + Cholest-5-En-3Beta-Yl (13Z,16Z-Docosadienoate)  (endoplasmic reticulum)
   Genes: SOAT1 or SOAT2

104. Steryl-Ester Acylhydrolase (HMR_3741), EC 3.1.1.13
   H2O + Cholest-5-En-3Beta-Yl (13Z,16Z-Docosadienoate) → H+ + Cholesterol + 13Z,16Z-Docosadienoic Acid  (endoplasmic reticulum)
   Genes: LIPA or CEL

105. Lanosterol D24-Reductase (r0783), EC 1.3.1.72
   NADP+ + 5Alpha-Cholest-7-En-3Beta-Ol ⇌ H+ + NADPH + 5Alpha-Cholesta-7,24-Dien-3Beta-Ol  (endoplasmic reticulum)
   Genes: DHCR24
   Evidence: PMID 7946524

106. 24-Dehydrocholesterol Reductase [Precursor] (DHCR242r), EC 2.3.1.42
   FADH2 + 5Alpha-Cholesta-7,24-Dien-3Beta-Ol → FAD + 5Alpha-Cholest-7-En-3Beta-Ol  (endoplasmic reticulum)
   Genes: DHCR24 or CYP7A1
   Evidence: PMID 17984220, 19520779, 19520780
   Note: lanosterol -> cholesterol pathway FAD known to be cofactor, other details missing NJ

107. Lathosterol Oxidase (LSTO1r), EC 1.3.3.2
   Oxygen + H+ + NADPH + 5Alpha-Cholesta-7,24-Dien-3Beta-Ol → 2 H2O + NADP+ + Cholesta-5,7,24-Trien-3Beta-Ol  (endoplasmic reticulum)
   Genes: SC5D
   Evidence: PMID 10344195
   Note: lanosterol -> cholesterol pathway NJ

108. 7-Dehydrocholesterol Reductase (DHCR71r), EC 1.3.1.21
   H+ + NADPH + Cholesta-5,7,24-Trien-3Beta-Ol → NADP+ + Desmosterol  (endoplasmic reticulum)
   Genes: DHCR7
   Evidence: PMID 9465114
   Note: lanosterol -> cholesterol pathway see paper refs Moebius et al PNAS 95:1899-1902 - check/re-check lit for more specific details (NADPH known to be cofactor - also NADH?, possibly rev?) NJ

109. 24-Dehydrocholesterol Reductase [Precursor] (DHCR243r), EC 2.3.1.42
   FADH2 + Desmosterol → Cholesterol + FAD  (endoplasmic reticulum)
   Genes: DHCR24
   Evidence: PMID 17984220, 19520779, 19520780
   Note: lanosterol -> cholesterol pathway FAD known to be cofactor, other details missing NJ

110. Delta24-Sterol Reductase (r1380), EC 1.3.1.72
   H+ + NADPH + Zymosterol ⇌ NADP+ + Cholesta-8(9)-En-3Beta-Ol  (endoplasmic reticulum)
   Genes: DHCR24
   Evidence: PMID 12162789, 9291139, 9638657

111. 3-Beta-Hydroxysteroid-Delta (8), Delta (7)-Isomerase (EBP1r), EC 5.3.3.5
   Zymosterol → 5Alpha-Cholesta-7,24-Dien-3Beta-Ol  (endoplasmic reticulum)
   Genes: EBP
   Evidence: PMID 10391219
   Note: involved in lanosterol -> cholesterol pathway NJ

112. C-4 Methyl Sterol Oxidase (C4STMO2r)
   Oxygen + 3-Keto-4-Methylzymosterol + NAD+ → H+ + CO2 + NADH + Zymosterol Intermediate 2  (endoplasmic reticulum)
   Genes: MSMO1 or NSDHL
   Note: double check rxn specifics - see lit ref: Marijanovic,  Molecular Endocrinology 2003 17:1715-1725 ER version NJ

113. C-3 Sterol Dehydrogenase (4-Methylzymosterol) (C3STDH1r), EC 5.3.3.1
   4Alpha-Methylzymosterol-4-Carboxylate + NAD+ → H+ + CO2 + 3-Keto-4-Methylzymosterol + NADH  (endoplasmic reticulum)
   Genes: NSDHL
   Evidence: PMID 12829805
   Note: NCD ER version NJ

114. Dimethylallyltranstransferase (DMATTx), EC 2.5.1.1
   Dimethylallyl Diphosphate + Isopentenyl Diphosphate → Diphosphate + Geranyl Diphosphate  (peroxisome)
   Genes: FDPS
   Evidence: PMID 8188698
   Note: peroxisomal version - NJ

115. Geranyltranstransferase (GRTTx), EC 2.5.1.10
   Isopentenyl Diphosphate + Geranyl Diphosphate → Diphosphate + Farnesyl Diphosphate  (peroxisome)
   Genes: FDPS
   Evidence: PMID 8188698
   Note: peroxisomal version - NJ

116. Hydroxymethylglutaryl Coenzyme A Reductase (Ir) (HMGCOARr), EC 1.1.1.88
   2 H+ + 2 NADPH + Hydroxymethylglutaryl Coenzyme A → 2 NADP+ + CoA + (R)-Mevalonate  (endoplasmic reticulum)
   Genes: HMGCR
   Evidence: PMID 2991281
   Note: NCD ER version - NJ

117. Hydroxymethylglutaryl Coenzyme A Lyase (HMGLm), EC 4.1.3.4
   Hydroxymethylglutaryl Coenzyme A → Acetyl Coenzyme A + Acetoacetate  (mitochondrion)
   Genes: HMGCL or HMGCLL1
   Evidence: PMID 11129331

118. Acetoacetate:Coa Ligase (AMP-Forming) (r0321), EC 6.2.1.16
   CoA + Acetoacetate + ATP → Acetoacetyl Coenzyme A + AMP + Diphosphate  (mitochondrion)
   Genes: AACS
   Evidence: PMID 4073493

119. Hydroxymethylglutaryl Coenzyme A Lyase (HMGLx), EC 4.1.3.4
   Hydroxymethylglutaryl Coenzyme A → Acetyl Coenzyme A + Acetoacetate  (peroxisome)
   Genes: HMGCL
   Evidence: PMID 11111079
   Note: TV NJ added peroxisomal version - see Olivier Biochimica et Biophysica Act 1529 (2000) 89-102

120. Acetyl Coenzyme A C-Acetyltransferase (ACACT1x), EC 2.3.1.9
   2 Acetyl Coenzyme A → CoA + Acetoacetyl Coenzyme A  (peroxisome)
   Genes: KRT17
   Evidence: PMID 11108725
   Note: NCD NJ - added peroxisomal version

121. (S)-3-Hydroxy-3-Methylglutaryl Coenzyme A Acetoacetyl Coenzyme A-Lyase (Coa-Acetylating) Synthesis And Degradation of Ketone Bodies Valine, Leucine And Isoleucine Degradation (r0463), EC 2.3.3.10
   H+ + CoA + Hydroxymethylglutaryl Coenzyme A ⇌ Acetyl Coenzyme A + Acetoacetyl Coenzyme A + H2O  (peroxisome)
   Genes: HMGCS1
   Evidence: PMID 11087424, 11108725, 1358203, 7893153

122. Cytochrome P450 Lanosterol 14-Alpha-Demethylase (NADP) (LNS14DM), EC 1.14.14.1
   3 Oxygen + 2 H+ + 3 NADPH + Lanosterol → 4 H2O + 3 NADP+ + Formate + 4,4-Dimethyl-5Alpha-Cholesta-8,14,24-Trien-3Beta-Ol  (cytosol)
   Genes: CYP4F8
   Evidence: PMID 10405341

123. Cholesterol Monooxygenase (P450SCC1m), EC 1.14.15.6
   Oxygen + H+ + NADPH + Cholesterol ⇌ H2O + NADP+ + 20-Hydroxycholesterol  (mitochondrion)
   Evidence: PMID 1525048
   Note: Acting on paired donors with incorporation of molecular oxygen With a reduced iron-sulfur protein as one donor, and incorporation of one atom of oxygen

124. Squalene Synthase (SQLSr), EC 2.5.1.21
   H+ + NADPH + 2 Farnesyl Diphosphate → NADP+ + 2 Diphosphate + Squalene  (endoplasmic reticulum)
   Genes: FDFT1
   Evidence: PMID 1318747
   Note: This is a lumped reaction: Rxn 1: 2 frdp -> 2 ppi + presqualene diphosphate Rxn 2: presqualene diphosphate + NADPH -> squalene + NADP NCD ER version - NJ

125. Squalene Epoxidase, Endoplasmic Reticular (NADP) (SQLEr), EC 1.14.99.7
   Oxygen + H+ + NADPH + Squalene → H2O + NADP+ + Squalene 2,3-Epoxide  (endoplasmic reticulum)
   Genes: SQLE
   Evidence: PMID 1964954

126. Presqualene Diphosphate:Farnesyl-Diphosphate Farnesyltransferase (r0575), EC 2.5.1.21
   H+ + NADPH + Presqualene Diphosphate ⇌ NADP+ + Diphosphate + Squalene  (endoplasmic reticulum)
   Genes: FDFT1
   Evidence: PMID 10449533, 1527001, 7864626, 8509416

127. Farnesyl-Diphosphate:Farnesyl-Diphosphate Farnesyltransferase (r0170), EC 2.5.1.21
   2 Farnesyl Diphosphate ⇌ Diphosphate + Presqualene Diphosphate  (endoplasmic reticulum)
   Genes: FDFT1
   Evidence: PMID 11108725, 1527001, 17180682, 7864626, 8509416

128. (R)-Mevalonate:NADP+ Oxidoreductase (Coa Acylating) (r0488), EC 1.1.1.34
   2 NADP+ + CoA + (R)-Mevalonate ⇌ 2 H+ + 2 NADPH + Hydroxymethylglutaryl Coenzyme A  (cytosol)
   Genes: HMGCR
   Evidence: PMID 10698924, 11108725, 12454262, 3745272, 3883347

129. RE2407C
   H+ + NADPH + Lanosterol ⇌ NADP+ + 24,25-Dihydrolanosterol  (cytosol)

130. RE3180C
   CO2 + 3 24,25-Dihydrolanosterol ⇌ 2 H2O + 3 4,4-Dimethylcholesta-8(9),14-Dien-3Beta-Ol + 4 One Carbon Unit  (cytosol)
   Evidence: PMID 11111101

131. Delta14-Sterol Reductase (RE3134C), EC 1.3.1.70
   H+ + NADPH + 4,4-Dimethylcholesta-8(9),14-Dien-3Beta-Ol ⇌ NADP+ + 4,4-Dimethylcholesta-8(9)-En-3Beta-Ol  (cytosol)
   Genes: TM7SF2
   Evidence: PMID 11111101

132. Methylsterol Monooxygenase (HMR_1543), EC 1.14.13.72
   Oxygen + H+ + NADPH + 4,4-Dimethylcholesta-8(9)-En-3Beta-Ol → H2O + NADP+ + 4'-Hydroxymethyl-4'-Methyl-5'-Cholesta-8-En-3'-Ol  (cytosol)
   Genes: MSMO1 or FAXDC2